# Metabolic pathways - Xenorhabdus griffiniae (part 1 of 9)
KEGG pathway xgr01100
Organism: Xenorhabdus griffiniae (Prokaryotes > Bacteria > Enterobacteria > Xenorhabdus)
Derived from the reference map by orthology, which does not show that the pathway is active here.
Only part of this genome's gene assignments is listed here.
Class: Pathway map

[Fatty acid biosynthesis, elongation (module M00083, complete in this genome)]
(1) Acetyl-[acyl-carrier protein] + Malonyl-[acyl-carrier protein] <=> Acetoacetyl-[acp]. Acetyl-[acyl-carrier protein] + Malonyl-[acyl-carrier protein] <=> Acetoacetyl-[acp] + CO2 + Acyl-carrier protein (R04355, EC 2.3.1.179, 2.3.1.41). Catalysed by 3-oxoacyl-[acyl-carrier-protein] synthase I: QL128_02650, fabB (QL128_06885); 3-oxoacyl-[acyl-carrier-protein] synthase II: QL128_02635, QL128_02765, fabF (QL128_07650).
(2) Acetoacetyl-[acp] <=> (3R)-3-Hydroxybutanoyl-[acyl-carrier protein]. (3R)-3-Hydroxybutanoyl-[acyl-carrier protein] + NADP+ <=> Acetoacetyl-[acp] + NADPH + H+ (R04533, EC 1.1.1.100). Catalysed by 3-oxoacyl-[acyl-carrier protein] reductase: QL128_02640, QL128_02745, QL128_04960, QL128_05270, fabG (QL128_07640).
(3) (3R)-3-Hydroxybutanoyl-[acyl-carrier protein] <=> But-2-enoyl-[acyl-carrier protein]. (3R)-3-Hydroxybutanoyl-[acyl-carrier protein] <=> But-2-enoyl-[acyl-carrier protein] + H2O (R04428, EC 4.2.1.59). Catalysed by 3-hydroxyacyl-[acyl-carrier protein] dehydratase / trans-2-decenoyl-[acyl-carrier protein] isomerase: fabA (QL128_12485); 3-hydroxyacyl-[acyl-carrier-protein] dehydratase: fabZ (QL128_03235).
(4) But-2-enoyl-[acyl-carrier protein] <=> Butyryl-[acp]. Butyryl-[acp] + NAD+ <=> But-2-enoyl-[acyl-carrier protein] + NADH + H+ (R04429, EC 1.3.1.9). Catalysed by enoyl-[acyl-carrier protein] reductase I: fabI (QL128_09475). Alternatively: Butyryl-[acp] + NADP+ <=> But-2-enoyl-[acyl-carrier protein] + NADPH + H+ (R04430, EC 1.3.1.10). Catalysed by enoyl-[acyl-carrier protein] reductase I: fabI.
(5) Butyryl-[acp] + Malonyl-[acyl-carrier protein] <=> 3-Oxohexanoyl-[acp]. Butyryl-[acp] + Malonyl-[acyl-carrier protein] <=> 3-Oxohexanoyl-[acp] + CO2 + Acyl-carrier protein (R04952, EC 2.3.1.179, 2.3.1.41). Catalysed by 3-oxoacyl-[acyl-carrier-protein] synthase I: QL128_02650, fabB; 3-oxoacyl-[acyl-carrier-protein] synthase II: QL128_02635, QL128_02765, fabF.
(6) 3-Oxohexanoyl-[acp] <=> (3R)-3-Hydroxyhexanoyl-[acyl-carrier protein]. (3R)-3-Hydroxyhexanoyl-[acyl-carrier protein] + NADP+ <=> 3-Oxohexanoyl-[acp] + NADPH + H+ (R04953, EC 1.1.1.100). Catalysed by 3-oxoacyl-[acyl-carrier protein] reductase: QL128_02640, QL128_02745, QL128_04960, QL128_05270, fabG.
(7) (3R)-3-Hydroxyhexanoyl-[acyl-carrier protein] <=> trans-Hex-2-enoyl-[acp]. (3R)-3-Hydroxyhexanoyl-[acyl-carrier protein] <=> trans-Hex-2-enoyl-[acp] + H2O (R04954, EC 4.2.1.59). Catalysed by 3-hydroxyacyl-[acyl-carrier protein] dehydratase / trans-2-decenoyl-[acyl-carrier protein] isomerase: fabA; 3-hydroxyacyl-[acyl-carrier-protein] dehydratase: fabZ.
(8) trans-Hex-2-enoyl-[acp] <=> Hexanoyl-[acp]. Hexanoyl-[acp] + NAD+ <=> trans-Hex-2-enoyl-[acp] + NADH + H+ (R04955, EC 1.3.1.9). Catalysed by enoyl-[acyl-carrier protein] reductase I: fabI. Alternatively: Hexanoyl-[acp] + NADP+ <=> trans-Hex-2-enoyl-[acp] + NADPH + H+ (R04956, EC 1.3.1.10). Catalysed by enoyl-[acyl-carrier protein] reductase I: fabI.
(9) Hexanoyl-[acp] + Malonyl-[acyl-carrier protein] <=> 3-Oxooctanoyl-[acp]. Hexanoyl-[acp] + Malonyl-[acyl-carrier protein] <=> 3-Oxooctanoyl-[acp] + CO2 + Acyl-carrier protein (R04957, EC 2.3.1.179, 2.3.1.41). Catalysed by 3-oxoacyl-[acyl-carrier-protein] synthase I: QL128_02650, fabB; 3-oxoacyl-[acyl-carrier-protein] synthase II: QL128_02635, QL128_02765, fabF.
(10) 3-Oxooctanoyl-[acp] <=> (3R)-3-Hydroxyoctanoyl-[acyl-carrier protein]. (3R)-3-Hydroxyoctanoyl-[acyl-carrier protein] + NADP+ <=> 3-Oxooctanoyl-[acp] + NADPH + H+ (R04536, EC 1.1.1.100). Catalysed by 3-oxoacyl-[acyl-carrier protein] reductase: QL128_02640, QL128_02745, QL128_04960, QL128_05270, fabG.
(11) (3R)-3-Hydroxyoctanoyl-[acyl-carrier protein] <=> trans-Oct-2-enoyl-[acp]. (3R)-3-Hydroxyoctanoyl-[acyl-carrier protein] <=> trans-Oct-2-enoyl-[acp] + H2O (R04537, EC 4.2.1.59). Catalysed by 3-hydroxyacyl-[acyl-carrier protein] dehydratase / trans-2-decenoyl-[acyl-carrier protein] isomerase: fabA; 3-hydroxyacyl-[acyl-carrier-protein] dehydratase: fabZ.
(12) trans-Oct-2-enoyl-[acp] <=> Octanoyl-[acp]. Octanoyl-[acp] + NAD+ <=> trans-Oct-2-enoyl-[acp] + NADH + H+ (R04958, EC 1.3.1.9). Catalysed by enoyl-[acyl-carrier protein] reductase I: fabI. Alternatively: Octanoyl-[acp] + NADP+ <=> trans-Oct-2-enoyl-[acp] + NADPH + H+ (R04959, EC 1.3.1.10). Catalysed by enoyl-[acyl-carrier protein] reductase I: fabI.
(13) Octanoyl-[acp] + Malonyl-[acyl-carrier protein] <=> 3-Oxodecanoyl-[acp]. Octanoyl-[acp] + Malonyl-[acyl-carrier protein] <=> 3-Oxodecanoyl-[acp] + CO2 + Acyl-carrier protein (R04960, EC 2.3.1.179, 2.3.1.41). Catalysed by 3-oxoacyl-[acyl-carrier-protein] synthase I: QL128_02650, fabB; 3-oxoacyl-[acyl-carrier-protein] synthase II: QL128_02635, QL128_02765, fabF.
(14) 3-Oxodecanoyl-[acp] <=> (3R)-3-Hydroxydecanoyl-[acyl-carrier protein]. (3R)-3-Hydroxydecanoyl-[acyl-carrier protein] + NADP+ <=> 3-Oxodecanoyl-[acp] + NADPH (R04534, EC 1.1.1.100). Catalysed by 3-oxoacyl-[acyl-carrier protein] reductase: QL128_02640, QL128_02745, QL128_04960, QL128_05270, fabG.
(15) (3R)-3-Hydroxydecanoyl-[acyl-carrier protein] <=> trans-Dec-2-enoyl-[acp]. (3R)-3-Hydroxydecanoyl-[acyl-carrier protein] <=> trans-Dec-2-enoyl-[acp] + H2O (R04535, EC 4.2.1.59). Catalysed by 3-hydroxyacyl-[acyl-carrier protein] dehydratase / trans-2-decenoyl-[acyl-carrier protein] isomerase: fabA; 3-hydroxyacyl-[acyl-carrier-protein] dehydratase: fabZ.
(16) trans-Dec-2-enoyl-[acp] <=> Decanoyl-[acp]. Decanoyl-[acp] + NAD+ <=> trans-Dec-2-enoyl-[acp] + NADH + H+ (R04961, EC 1.3.1.9). Catalysed by enoyl-[acyl-carrier protein] reductase I: fabI. Alternatively: Decanoyl-[acp] + NADP+ <=> trans-Dec-2-enoyl-[acp] + NADPH + H+ (R04962, EC 1.3.1.10). Catalysed by enoyl-[acyl-carrier protein] reductase I: fabI.
(17) Decanoyl-[acp] + Malonyl-[acyl-carrier protein] <=> 3-Oxododecanoyl-[acp]. Decanoyl-[acp] + Malonyl-[acyl-carrier protein] <=> 3-Oxododecanoyl-[acp] + CO2 + Acyl-carrier protein (R04963, EC 2.3.1.179, 2.3.1.41). Catalysed by 3-oxoacyl-[acyl-carrier-protein] synthase I: QL128_02650, fabB; 3-oxoacyl-[acyl-carrier-protein] synthase II: QL128_02635, QL128_02765, fabF.
(18) 3-Oxododecanoyl-[acp] <=> (3R)-3-Hydroxydodecanoyl-[acyl-carrier protein]. (3R)-3-Hydroxydodecanoyl-[acyl-carrier protein] + NADP+ <=> 3-Oxododecanoyl-[acp] + NADPH + H+ (R04964, EC 1.1.1.100). Catalysed by 3-oxoacyl-[acyl-carrier protein] reductase: QL128_02640, QL128_02745, QL128_04960, QL128_05270, fabG.
(19) (3R)-3-Hydroxydodecanoyl-[acyl-carrier protein] <=> trans-Dodec-2-enoyl-[acp]. (3R)-3-Hydroxydodecanoyl-[acyl-carrier protein] <=> trans-Dodec-2-enoyl-[acp] + H2O (R04965, EC 4.2.1.59). Catalysed by 3-hydroxyacyl-[acyl-carrier protein] dehydratase / trans-2-decenoyl-[acyl-carrier protein] isomerase: fabA; 3-hydroxyacyl-[acyl-carrier-protein] dehydratase: fabZ.
(20) trans-Dodec-2-enoyl-[acp] <=> Dodecanoyl-[acyl-carrier protein]. Dodecanoyl-[acyl-carrier protein] + NAD+ <=> trans-Dodec-2-enoyl-[acp] + NADH + H+ (R04724, EC 1.3.1.9). Catalysed by enoyl-[acyl-carrier protein] reductase I: fabI. Alternatively: Dodecanoyl-[acyl-carrier protein] + NADP+ <=> trans-Dodec-2-enoyl-[acp] + NADPH + H+ (R04725, EC 1.3.1.10). Catalysed by enoyl-[acyl-carrier protein] reductase I: fabI.
(21) Dodecanoyl-[acyl-carrier protein] + Malonyl-[acyl-carrier protein] <=> 3-Oxotetradecanoyl-[acp]. Dodecanoyl-[acyl-carrier protein] + Malonyl-[acyl-carrier protein] <=> 3-Oxotetradecanoyl-[acp] + CO2 + Acyl-carrier protein (R04726, EC 2.3.1.179, 2.3.1.41). Catalysed by 3-oxoacyl-[acyl-carrier-protein] synthase I: QL128_02650, fabB; 3-oxoacyl-[acyl-carrier-protein] synthase II: QL128_02635, QL128_02765, fabF.
(22) 3-Oxotetradecanoyl-[acp] <=> (3R)-3-Hydroxytetradecanoyl-[acyl-carrier protein]. (3R)-3-Hydroxytetradecanoyl-[acyl-carrier protein] + NADP+ <=> 3-Oxotetradecanoyl-[acp] + NADPH + H+ (R04566, EC 1.1.1.100). Catalysed by 3-oxoacyl-[acyl-carrier protein] reductase: QL128_02640, QL128_02745, QL128_04960, QL128_05270, fabG.
(23) (3R)-3-Hydroxytetradecanoyl-[acyl-carrier protein] <=> trans-Tetradec-2-enoyl-[acp]. (3R)-3-Hydroxytetradecanoyl-[acyl-carrier protein] <=> trans-Tetradec-2-enoyl-[acp] + H2O (R04568, EC 4.2.1.59). Catalysed by 3-hydroxyacyl-[acyl-carrier protein] dehydratase / trans-2-decenoyl-[acyl-carrier protein] isomerase: fabA; 3-hydroxyacyl-[acyl-carrier-protein] dehydratase: fabZ.
(24) trans-Tetradec-2-enoyl-[acp] <=> Tetradecanoyl-[acp]. Tetradecanoyl-[acp] + NAD+ <=> trans-Tetradec-2-enoyl-[acp] + NADH + H+ (R04966, EC 1.3.1.9). Catalysed by enoyl-[acyl-carrier protein] reductase I: fabI. Alternatively: Tetradecanoyl-[acp] + NADP+ <=> trans-Tetradec-2-enoyl-[acp] + NADPH + H+ (R04967, EC 1.3.1.10). Catalysed by enoyl-[acyl-carrier protein] reductase I: fabI.
(25) Tetradecanoyl-[acp] + Malonyl-[acyl-carrier protein] <=> 3-Oxohexadecanoyl-[acp]. Tetradecanoyl-[acp] + Malonyl-[acyl-carrier protein] <=> 3-Oxohexadecanoyl-[acp] + CO2 + Acyl-carrier protein (R04968, EC 2.3.1.179, 2.3.1.41). Catalysed by 3-oxoacyl-[acyl-carrier-protein] synthase I: QL128_02650, fabB; 3-oxoacyl-[acyl-carrier-protein] synthase II: QL128_02635, QL128_02765, fabF.
(26) 3-Oxohexadecanoyl-[acp] <=> (3R)-3-Hydroxypalmitoyl-[acyl-carrier protein]. (3R)-3-Hydroxypalmitoyl-[acyl-carrier protein] + NADP+ <=> 3-Oxohexadecanoyl-[acp] + NADPH + H+ (R04543, EC 1.1.1.100). Catalysed by 3-oxoacyl-[acyl-carrier protein] reductase: QL128_02640, QL128_02745, QL128_04960, QL128_05270, fabG.
(27) (3R)-3-Hydroxypalmitoyl-[acyl-carrier protein] <=> trans-Hexadec-2-enoyl-[acp]. (3R)-3-Hydroxypalmitoyl-[acyl-carrier protein] <=> trans-Hexadec-2-enoyl-[acp] + H2O (R04544, EC 4.2.1.59). Catalysed by 3-hydroxyacyl-[acyl-carrier protein] dehydratase / trans-2-decenoyl-[acyl-carrier protein] isomerase: fabA; 3-hydroxyacyl-[acyl-carrier-protein] dehydratase: fabZ.
(28) trans-Hexadec-2-enoyl-[acp] <=> Hexadecanoyl-[acp]. Hexadecanoyl-[acp] + NAD+ <=> trans-Hexadec-2-enoyl-[acp] + NADH + H+ (R04969, EC 1.3.1.9). Catalysed by enoyl-[acyl-carrier protein] reductase I: fabI. Alternatively: Hexadecanoyl-[acp] + NADP+ <=> trans-Hexadec-2-enoyl-[acp] + NADPH + H+ (R04970, EC 1.3.1.10). Catalysed by enoyl-[acyl-carrier protein] reductase I: fabI.

[beta-Oxidation (module M00087, complete in this genome)]
(1) Palmitoyl-CoA <=> trans-Hexadec-2-enoyl-CoA. Palmitoyl-CoA + FAD <=> trans-Hexadec-2-enoyl-CoA + FADH2 (R01279, EC 1.3.99.-). Catalysed by acyl-CoA dehydrogenase: fadE (QL128_14470).
(2) trans-Hexadec-2-enoyl-CoA <=> (S)-3-Hydroxyhexadecanoyl-CoA. (S)-3-Hydroxyhexadecanoyl-CoA <=> trans-Hexadec-2-enoyl-CoA + H2O (R04738, EC 4.2.1.17). Catalysed by enoyl-CoA hydratase: paaF (QL128_00585); 3-hydroxyacyl-CoA dehydrogenase / enoyl-CoA hydratase / 3-hydroxybutyryl-CoA epimerase: fadJ (QL128_06800); 3-hydroxyacyl-CoA dehydrogenase / enoyl-CoA hydratase / 3-hydroxybutyryl-CoA epimerase / enoyl-CoA isomerase: fadB (QL128_03610).
(3) (S)-3-Hydroxyhexadecanoyl-CoA <=> 3-Oxopalmitoyl-CoA. (S)-3-Hydroxyhexadecanoyl-CoA + NAD+ <=> 3-Oxopalmitoyl-CoA + NADH + H+ (R04737, EC 1.1.1.35). Catalysed by 3-hydroxyacyl-CoA dehydrogenase / enoyl-CoA hydratase / 3-hydroxybutyryl-CoA epimerase: fadJ; 3-hydroxyacyl-CoA dehydrogenase / enoyl-CoA hydratase / 3-hydroxybutyryl-CoA epimerase / enoyl-CoA isomerase: fadB.
(4) 3-Oxopalmitoyl-CoA <=> Tetradecanoyl-CoA + Acetyl-CoA. Tetradecanoyl-CoA + Acetyl-CoA <=> CoA + 3-Oxopalmitoyl-CoA (R03991, EC 2.3.1.16). Catalysed by acetyl-CoA acyltransferase: fadA (QL128_03605), fadI (QL128_06795).
(5) Tetradecanoyl-CoA <=> trans-Tetradec-2-enoyl-CoA. Tetradecanoyl-CoA + FAD <=> trans-Tetradec-2-enoyl-CoA + FADH2 (R03990, EC 1.3.99.-). Catalysed by acyl-CoA dehydrogenase: fadE.
(6) trans-Tetradec-2-enoyl-CoA <=> (S)-3-Hydroxytetradecanoyl-CoA. (S)-3-Hydroxytetradecanoyl-CoA <=> trans-Tetradec-2-enoyl-CoA + H2O (R04740, EC 4.2.1.17). Catalysed by enoyl-CoA hydratase: paaF; 3-hydroxyacyl-CoA dehydrogenase / enoyl-CoA hydratase / 3-hydroxybutyryl-CoA epimerase: fadJ; 3-hydroxyacyl-CoA dehydrogenase / enoyl-CoA hydratase / 3-hydroxybutyryl-CoA epimerase / enoyl-CoA isomerase: fadB.
(7) (S)-3-Hydroxytetradecanoyl-CoA <=> 3-Oxotetradecanoyl-CoA. (S)-3-Hydroxytetradecanoyl-CoA + NAD+ <=> 3-Oxotetradecanoyl-CoA + NADH (R04739, EC 1.1.1.35). Catalysed by 3-hydroxyacyl-CoA dehydrogenase / enoyl-CoA hydratase / 3-hydroxybutyryl-CoA epimerase: fadJ; 3-hydroxyacyl-CoA dehydrogenase / enoyl-CoA hydratase / 3-hydroxybutyryl-CoA epimerase / enoyl-CoA isomerase: fadB.
(8) 3-Oxotetradecanoyl-CoA <=> Lauroyl-CoA + Acetyl-CoA. Lauroyl-CoA + Acetyl-CoA <=> CoA + 3-Oxotetradecanoyl-CoA (R03858, EC 2.3.1.16). Catalysed by acetyl-CoA acyltransferase: fadA, fadI.
(9) Lauroyl-CoA <=> 2-trans-Dodecenoyl-CoA. Lauroyl-CoA + FAD <=> 2-trans-Dodecenoyl-CoA + FADH2 (R03857, EC 1.3.99.-). Catalysed by acyl-CoA dehydrogenase: fadE.
(10) 2-trans-Dodecenoyl-CoA <=> (S)-3-Hydroxydodecanoyl-CoA. (S)-3-Hydroxydodecanoyl-CoA <=> 2-trans-Dodecenoyl-CoA + H2O (R04170, EC 4.2.1.17). Catalysed by enoyl-CoA hydratase: paaF; 3-hydroxyacyl-CoA dehydrogenase / enoyl-CoA hydratase / 3-hydroxybutyryl-CoA epimerase: fadJ; 3-hydroxyacyl-CoA dehydrogenase / enoyl-CoA hydratase / 3-hydroxybutyryl-CoA epimerase / enoyl-CoA isomerase: fadB.
(11) (S)-3-Hydroxydodecanoyl-CoA <=> 3-Oxododecanoyl-CoA. (S)-3-Hydroxydodecanoyl-CoA + NAD+ <=> 3-Oxododecanoyl-CoA + NADH + H+ (R04741, EC 1.1.1.35). Catalysed by 3-hydroxyacyl-CoA dehydrogenase / enoyl-CoA hydratase / 3-hydroxybutyryl-CoA epimerase: fadJ; 3-hydroxyacyl-CoA dehydrogenase / enoyl-CoA hydratase / 3-hydroxybutyryl-CoA epimerase / enoyl-CoA isomerase: fadB.
(12) 3-Oxododecanoyl-CoA <=> Decanoyl-CoA + Acetyl-CoA. Decanoyl-CoA + Acetyl-CoA <=> CoA + 3-Oxododecanoyl-CoA (R04742, EC 2.3.1.16). Catalysed by acetyl-CoA acyltransferase: fadA, fadI.
(13) Decanoyl-CoA <=> trans-Dec-2-enoyl-CoA. Decanoyl-CoA + FAD <=> trans-Dec-2-enoyl-CoA + FADH2 (R04754, EC 1.3.99.-). Catalysed by acyl-CoA dehydrogenase: fadE.
(14) trans-Dec-2-enoyl-CoA <=> (S)-Hydroxydecanoyl-CoA. (S)-Hydroxydecanoyl-CoA <=> trans-Dec-2-enoyl-CoA + H2O (R04744, EC 4.2.1.17). Catalysed by enoyl-CoA hydratase: paaF; 3-hydroxyacyl-CoA dehydrogenase / enoyl-CoA hydratase / 3-hydroxybutyryl-CoA epimerase: fadJ; 3-hydroxyacyl-CoA dehydrogenase / enoyl-CoA hydratase / 3-hydroxybutyryl-CoA epimerase / enoyl-CoA isomerase: fadB.
(15) (S)-Hydroxydecanoyl-CoA <=> 3-Oxodecanoyl-CoA. Reaction R04743.
(16) 3-Oxodecanoyl-CoA <=> Octanoyl-CoA + Acetyl-CoA. Octanoyl-CoA + Acetyl-CoA <=> CoA + 3-Oxodecanoyl-CoA (R03778, EC 2.3.1.16). Catalysed by acetyl-CoA acyltransferase: fadA, fadI.
(17) Octanoyl-CoA <=> trans-Oct-2-enoyl-CoA. Octanoyl-CoA + FAD <=> trans-Oct-2-enoyl-CoA + FADH2 (R03777, EC 1.3.99.-). Catalysed by acyl-CoA dehydrogenase: fadE.
(18) trans-Oct-2-enoyl-CoA <=> (S)-3-Hydroxyoctanoyl-CoA. (S)-3-Hydroxyoctanoyl-CoA <=> trans-Oct-2-enoyl-CoA + H2O (R04746, EC 4.2.1.17). Catalysed by enoyl-CoA hydratase: paaF; 3-hydroxyacyl-CoA dehydrogenase / enoyl-CoA hydratase / 3-hydroxybutyryl-CoA epimerase: fadJ; 3-hydroxyacyl-CoA dehydrogenase / enoyl-CoA hydratase / 3-hydroxybutyryl-CoA epimerase / enoyl-CoA isomerase: fadB.
(19) (S)-3-Hydroxyoctanoyl-CoA <=> 3-Oxooctanoyl-CoA. (S)-3-Hydroxyoctanoyl-CoA + NAD+ <=> 3-Oxooctanoyl-CoA + NADH + H+ (R04745, EC 1.1.1.35). Catalysed by 3-hydroxyacyl-CoA dehydrogenase / enoyl-CoA hydratase / 3-hydroxybutyryl-CoA epimerase: fadJ; 3-hydroxyacyl-CoA dehydrogenase / enoyl-CoA hydratase / 3-hydroxybutyryl-CoA epimerase / enoyl-CoA isomerase: fadB.
(20) 3-Oxooctanoyl-CoA <=> Hexanoyl-CoA + Acetyl-CoA. Hexanoyl-CoA + Acetyl-CoA <=> CoA + 3-Oxooctanoyl-CoA (R04747, EC 2.3.1.16). Catalysed by acetyl-CoA acyltransferase: fadA, fadI.
(21) Hexanoyl-CoA <=> trans-Hex-2-enoyl-CoA. Hexanoyl-CoA + FAD <=> trans-Hex-2-enoyl-CoA + FADH2 (R04751, EC 1.3.99.-). Catalysed by acyl-CoA dehydrogenase: fadE.
(22) trans-Hex-2-enoyl-CoA <=> (S)-Hydroxyhexanoyl-CoA. (S)-Hydroxyhexanoyl-CoA <=> trans-Hex-2-enoyl-CoA + H2O (R04749, EC 4.2.1.17). Catalysed by enoyl-CoA hydratase: paaF; 3-hydroxyacyl-CoA dehydrogenase / enoyl-CoA hydratase / 3-hydroxybutyryl-CoA epimerase: fadJ; 3-hydroxyacyl-CoA dehydrogenase / enoyl-CoA hydratase / 3-hydroxybutyryl-CoA epimerase / enoyl-CoA isomerase: fadB.
(23) (S)-Hydroxyhexanoyl-CoA <=> 3-Oxohexanoyl-CoA. (S)-Hydroxyhexanoyl-CoA + NAD+ <=> 3-Oxohexanoyl-CoA + NADH + H+ (R04748, EC 1.1.1.35). Catalysed by 3-hydroxyacyl-CoA dehydrogenase / enoyl-CoA hydratase / 3-hydroxybutyryl-CoA epimerase: fadJ; 3-hydroxyacyl-CoA dehydrogenase / enoyl-CoA hydratase / 3-hydroxybutyryl-CoA epimerase / enoyl-CoA isomerase: fadB.
(24) 3-Oxohexanoyl-CoA <=> Butanoyl-CoA + Acetyl-CoA. Acetyl-CoA + Butanoyl-CoA <=> CoA + 3-Oxohexanoyl-CoA (R01177, EC 2.3.1.16). Catalysed by acetyl-CoA acyltransferase: fadA, fadI.
(25) Butanoyl-CoA <=> Crotonoyl-CoA. Butanoyl-CoA + FAD <=> FADH2 + Crotonoyl-CoA (R01175, EC 1.3.99.-). Catalysed by acyl-CoA dehydrogenase: fadE.
(26) Crotonoyl-CoA <=> (S)-3-Hydroxybutanoyl-CoA. (S)-3-Hydroxybutanoyl-CoA <=> Crotonoyl-CoA + H2O (R03026, EC 4.2.1.17). Catalysed by enoyl-CoA hydratase: paaF; 3-hydroxyacyl-CoA dehydrogenase / enoyl-CoA hydratase / 3-hydroxybutyryl-CoA epimerase: fadJ; 3-hydroxyacyl-CoA dehydrogenase / enoyl-CoA hydratase / 3-hydroxybutyryl-CoA epimerase / enoyl-CoA isomerase: fadB.
(27) (S)-3-Hydroxybutanoyl-CoA <=> Acetoacetyl-CoA. (S)-3-Hydroxybutanoyl-CoA + NAD+ <=> Acetoacetyl-CoA + NADH + H+ (R01975, EC 1.1.1.35). Catalysed by 3-hydroxyacyl-CoA dehydrogenase / enoyl-CoA hydratase / 3-hydroxybutyryl-CoA epimerase: fadJ; 3-hydroxyacyl-CoA dehydrogenase / enoyl-CoA hydratase / 3-hydroxybutyryl-CoA epimerase / enoyl-CoA isomerase: fadB.
(28) Acetoacetyl-CoA <=> Acetyl-CoA. 2 Acetyl-CoA <=> CoA + Acetoacetyl-CoA (R00238, EC 2.3.1.16). Catalysed by acetyl-CoA acyltransferase: fadA, fadI.

[Tetrahydrofolate biosynthesis, GTP => THF (module M00126, complete in this genome)]
(1) GTP <=> Formamidopyrimidine nucleoside triphosphate. GTP + H2O <=> Formamidopyrimidine nucleoside triphosphate (R00428, EC 3.5.4.16). Catalysed by GTP cyclohydrolase IA: folE (QL128_12975).
(2) Formamidopyrimidine nucleoside triphosphate <=> 2,5-Diaminopyrimidine nucleoside triphosphate. Formamidopyrimidine nucleoside triphosphate + H2O <=> 2,5-Diaminopyrimidine nucleoside triphosphate + Formate (R05046, EC 3.5.4.16). Catalysed by GTP cyclohydrolase IA: folE.
(3) 2,5-Diaminopyrimidine nucleoside triphosphate <=> 2,5-Diamino-6-(5'-triphosphoryl-3',4'-trihydroxy-2'-oxopentyl)-amino-4-oxopyrimidine (R05048, EC 3.5.4.16). Catalysed by GTP cyclohydrolase IA: folE.
(4) 2,5-Diamino-6-(5'-triphosphoryl-3',4'-trihydroxy-2'-oxopentyl)-amino-4-oxopyrimidine <=> 7,8-Dihydroneopterin 3'-triphosphate. 7,8-Dihydroneopterin 3'-triphosphate + H2O <=> 2,5-Diamino-6-(5'-triphosphoryl-3',4'-trihydroxy-2'-oxopentyl)-amino-4-oxopyrimidine (R04639, EC 3.5.4.16). Catalysed by GTP cyclohydrolase IA: folE.
(5) 7,8-Dihydroneopterin 3'-triphosphate <=> Dihydroneopterin phosphate. 7,8-Dihydroneopterin 3'-triphosphate + H2O <=> Dihydroneopterin phosphate + Diphosphate (R04638, EC 3.6.1.67). Catalysed by dihydroneopterin triphosphate diphosphatase: nudB (QL128_10820).
(6) Dihydroneopterin phosphate <=> 7,8-Dihydroneopterin. Reaction R04621.
(7) 7,8-Dihydroneopterin <=> 6-(Hydroxymethyl)-7,8-dihydropterin. 7,8-Dihydroneopterin <=> Glycolaldehyde + 6-(Hydroxymethyl)-7,8-dihydropterin (R03504, EC 4.1.2.25). Catalysed by 7,8-dihydroneopterin aldolase/epimerase/oxygenase: folB (QL128_18505).
(8) 6-(Hydroxymethyl)-7,8-dihydropterin <=> 6-Hydroxymethyl-7,8-dihydropterin diphosphate. ATP + 6-(Hydroxymethyl)-7,8-dihydropterin <=> AMP + 6-Hydroxymethyl-7,8-dihydropterin diphosphate (R03503, EC 2.7.6.3). Catalysed by 2-amino-4-hydroxy-6-hydroxymethyldihydropteridine diphosphokinase: folK (QL128_04355).
(9) From the product of step 7: 6-(Hydroxymethyl)-7,8-dihydropterin <=> Dihydropteroate. 6-(Hydroxymethyl)-7,8-dihydropterin + 4-Aminobenzoate <=> Dihydropteroate + H2O (R03066, EC 2.5.1.15). Catalysed by dihydropteroate synthase: folP (QL128_19150).
(10) From the product of step 8: 6-Hydroxymethyl-7,8-dihydropterin diphosphate <=> Dihydropteroate. 6-Hydroxymethyl-7,8-dihydropterin diphosphate + 4-Aminobenzoate <=> Diphosphate + Dihydropteroate (R03067, EC 2.5.1.15). Catalysed by dihydropteroate synthase: folP.
(11) Dihydropteroate <=> Dihydrofolate. ATP + Dihydropteroate + L-Glutamate <=> ADP + Orthophosphate + Dihydrofolate (R02237, EC 6.3.2.12, 6.3.2.17). Catalysed by dihydrofolate synthase / folylpolyglutamate synthase: folC (QL128_06950).
(12) Dihydrofolate <=> Tetrahydrofolate. Tetrahydrofolate + NAD+ <=> Dihydrofolate + NADH + H+ (R00936, EC 1.5.1.3). Catalysed by dihydrofolate reductase: folA (QL128_18605). Alternatively: Tetrahydrofolate + NADP+ <=> Dihydrofolate + NADPH + H+ (R00939, EC 1.5.1.3). Catalysed by dihydrofolate reductase: folA.

[Pentose phosphate pathway (Pentose phosphate cycle) (module M00004, complete in this genome)]
(1) beta-D-Glucose 6-phosphate <=> D-Glucono-1,5-lactone 6-phosphate. beta-D-Glucose 6-phosphate + NADP+ <=> D-Glucono-1,5-lactone 6-phosphate + NADPH + H+ (R02736, EC 1.1.1.363, 1.1.1.49). Catalysed by glucose-6-phosphate 1-dehydrogenase: zwf (QL128_10760). Alternatively: beta-D-Glucose 6-phosphate + NAD+ <=> D-Glucono-1,5-lactone 6-phosphate + NADH + H+ (R10907, EC 1.1.1.363). Catalysed by glucose-6-phosphate 1-dehydrogenase: zwf.
(2) D-Glucono-1,5-lactone 6-phosphate <=> 6-Phospho-D-gluconate. D-Glucono-1,5-lactone 6-phosphate + H2O <=> 6-Phospho-D-gluconate (R02035, EC 3.1.1.31). Catalysed by 6-phosphogluconolactonase: pgl (QL128_13230).
(3) 6-Phospho-D-gluconate <=> D-Ribulose 5-phosphate. 6-Phospho-D-gluconate + NADP+ <=> D-Ribulose 5-phosphate + CO2 + NADPH + H+ (R01528, EC 1.1.1.44). Catalysed by 6-phosphogluconate dehydrogenase: gndA (QL128_12905). Alternatively: 6-Phospho-D-gluconate + NAD+ <=> D-Ribulose 5-phosphate + CO2 + NADH + H+ (R10221, EC 1.1.1.343). Catalysed by 6-phosphogluconate dehydrogenase: gndA.
(4) D-Ribulose 5-phosphate <=> D-Xylulose 5-phosphate (R01529, EC 5.1.3.1). Catalysed by ribulose-phosphate 3-epimerase: rpe (QL128_00250).
(5) From the product of step 3: D-Ribulose 5-phosphate <=> D-Ribose 5-phosphate. D-Ribose 5-phosphate <=> D-Ribulose 5-phosphate (R01056, EC 5.3.1.6). Catalysed by ribose 5-phosphate isomerase A: rpiA (QL128_04615).
(6) D-Ribose 5-phosphate + D-Xylulose 5-phosphate <=> Sedoheptulose 7-phosphate + D-Glyceraldehyde 3-phosphate. Sedoheptulose 7-phosphate + D-Glyceraldehyde 3-phosphate <=> D-Ribose 5-phosphate + D-Xylulose 5-phosphate (R01641, EC 2.2.1.1). Catalysed by transketolase: tkt (QL128_15775).
(7) Sedoheptulose 7-phosphate + D-Glyceraldehyde 3-phosphate <=> D-Erythrose 4-phosphate + D-Fructose 6-phosphate (R08575, EC 2.2.1.2). Catalysed by transaldolase: tal (QL128_17445).
(8) D-Erythrose 4-phosphate + D-Xylulose 5-phosphate <=> D-Fructose 6-phosphate + D-Glyceraldehyde 3-phosphate. D-Fructose 6-phosphate + D-Glyceraldehyde 3-phosphate <=> D-Erythrose 4-phosphate + D-Xylulose 5-phosphate (R01067, EC 2.2.1.1). Catalysed by transketolase: tkt.
(9) D-Fructose 6-phosphate <=> alpha-D-Glucose 6-phosphate. alpha-D-Glucose 6-phosphate <=> D-Fructose 6-phosphate (R13199, EC 5.3.1.9). Catalysed by glucose-6-phosphate isomerase: pgi (QL128_03380).
(10) alpha-D-Glucose 6-phosphate <=> beta-D-Glucose 6-phosphate (R02739, EC 5.1.3.15, 5.3.1.9). Catalysed by glucose-6-phosphate 1-epimerase: QL128_09720; glucose-6-phosphate isomerase: pgi.

[Citrate cycle (TCA cycle, Krebs cycle) (module M00009, complete in this genome)]
(1) Acetyl-CoA + Oxaloacetate <=> Citrate. Citrate + CoA <=> Acetyl-CoA + H2O + Oxaloacetate (R00351, EC 2.3.3.1, 2.3.3.5). Catalysed by citrate synthase: QL128_13395; 2-methylcitrate synthase: prpC (QL128_05165).
(2) Citrate <=> Isocitrate. Citrate <=> cis-Aconitate + H2O (R01325, EC 4.2.1.3). Catalysed by aconitate hydratase: acnA (QL128_09990); aconitate hydratase 2 / 2-methylisocitrate dehydratase: acnB (QL128_04555). Then: Isocitrate <=> cis-Aconitate + H2O (R01900, EC 4.2.1.3). Catalysed by aconitate hydratase: acnA; aconitate hydratase 2 / 2-methylisocitrate dehydratase: acnB. Alternatively: Citrate <=> Isocitrate (R01324, EC 4.2.1.3). Catalysed by aconitate hydratase: acnA; aconitate hydratase 2 / 2-methylisocitrate dehydratase: acnB.
(3) Isocitrate <=> 2-Oxoglutarate. Isocitrate + NADP+ <=> Oxalosuccinate + NADPH + H+ (R01899, EC 1.1.1.42). Catalysed by isocitrate dehydrogenase: icd (QL128_07785). Then: Oxalosuccinate <=> 2-Oxoglutarate + CO2 (R00268, EC 1.1.1.42). Catalysed by isocitrate dehydrogenase: icd. Alternatively: Isocitrate + NADP+ <=> 2-Oxoglutarate + CO2 + NADPH + H+ (R00267, EC 1.1.1.42). Catalysed by isocitrate dehydrogenase: icd.
(4) 2-Oxoglutarate + Enzyme N6-(lipoyl)lysine => [Dihydrolipoyllysine-residue succinyltransferase] S-succinyldihydrolipoyllysine. 2-Oxoglutarate + Thiamin diphosphate <=> 3-Carboxy-1-hydroxypropyl-ThPP + CO2 (R00621, EC 1.2.4.2). Catalysed by 2-oxoglutarate dehydrogenase E1 component: sucA (QL128_13370). Then: 3-Carboxy-1-hydroxypropyl-ThPP + Enzyme N6-(lipoyl)lysine <=> [Dihydrolipoyllysine-residue succinyltransferase] S-succinyldihydrolipoyllysine + Thiamin diphosphate (R03316, EC 1.2.4.2). Catalysed by 2-oxoglutarate dehydrogenase E1 component: sucA. Alternatively: 2-Oxoglutarate + Enzyme N6-(lipoyl)lysine <=> [Dihydrolipoyllysine-residue succinyltransferase] S-succinyldihydrolipoyllysine + CO2 (R01700, EC 1.2.4.2). Catalysed by 2-oxoglutarate dehydrogenase E1 component: sucA.
(5) [Dihydrolipoyllysine-residue succinyltransferase] S-succinyldihydrolipoyllysine => Succinyl-CoA + Enzyme N6-(dihydrolipoyl)lysine. Succinyl-CoA + Enzyme N6-(dihydrolipoyl)lysine <=> CoA + [Dihydrolipoyllysine-residue succinyltransferase] S-succinyldihydrolipoyllysine (R02570, EC 2.3.1.61). Catalysed by 2-oxoglutarate dehydrogenase E2 component (dihydrolipoamide succinyltransferase): odhB (QL128_13365).
(6) Enzyme N6-(dihydrolipoyl)lysine <=> Enzyme N6-(lipoyl)lysine. Enzyme N6-(dihydrolipoyl)lysine + NAD+ <=> Enzyme N6-(lipoyl)lysine + NADH + H+ (R07618, EC 1.8.1.4). Catalysed by dihydrolipoyl dehydrogenase: lpdA (QL128_04545).
(7) Succinyl-CoA <=> Succinate. ATP + Succinate + CoA <=> ADP + Orthophosphate + Succinyl-CoA (R00405, EC 6.2.1.5). Catalysed by succinyl-CoA synthetase alpha subunit: sucD (QL128_13355); succinyl-CoA synthetase beta subunit: sucC (QL128_13360).
(8) Succinate <=> Fumarate. Quinone + Succinate <=> Hydroquinone + Fumarate (R02164, EC 1.3.5.1). Catalysed by succinate dehydrogenase flavoprotein subunit: sdhA (QL128_13380); succinate dehydrogenase iron-sulfur subunit: QL128_13375; succinate dehydrogenase cytochrome b subunit: sdhC (QL128_13390); succinate dehydrogenase membrane anchor subunit: sdhD (QL128_13385); succinate dehydrogenase flavoprotein subunit: frdA (QL128_01920); succinate dehydrogenase iron-sulfur subunit: QL128_01915; succinate dehydrogenase subunit C: frdC (QL128_01910); succinate dehydrogenase subunit D: frdD (QL128_01905).
